Valine, leucine and isoleucine biosynthesis in an organism or community that the file does not name
Subsystem of Prevotella ruminicola (ewi-byte/CowmunityModel), a genome-scale metabolic model of an organism or community that the file does not name. It holds 9 reactions and 6 genes.
The model file names no subsystems; reactions are grouped by the subsystem or pathway that their identifiers have in BiGG, VMH, KEGG or MetaCyc, so a group may be only a fragment of its pathway.

1. 2R 3S 3 methylmalate NAD oxidoreductase (rxn00735_c0), EC 1.1.1.85
   NADH + CO2 + 2-Oxobutyrate <-> NAD + D-erythro-3-Methylmalate  (cytosol_0)
   Genes: fig|81582.3.peg.2130

2. acetyl CoA 3 methyl 2 oxobutanoate C acetyltransferase thioester hydrolysing carboxymethyl forming (rxn00902_c0), EC 2.3.3.13, 4.1.3.12
   H2O + Acetyl-CoA + 3-Methyl-2-oxobutanoate -> CoA + H+ + 2-Isopropylmalate  (cytosol_0)
   Genes: fig|81582.3.peg.2134

3. 2-Isopropylmalate hydro-lyase (rxn02789_c0), EC 4.2.1.33
   2-Isopropylmalate <-> H2O + 2-Isopropylmaleate  (cytosol_0)
   Genes: fig|81582.3.peg.2132 or fig|81582.3.peg.2133 or (fig|81582.3.peg.2132 and fig|81582.3.peg.2133)

4. 3-Isopropylmalate hydro-lyase (rxn02811_c0), EC 4.2.1.33
   3-Isopropylmalate <-> H2O + 2-Isopropylmaleate  (cytosol_0)
   Genes: fig|81582.3.peg.2132 or fig|81582.3.peg.2133 or (fig|81582.3.peg.2132 and fig|81582.3.peg.2133)

5. 3-Isopropylmalate:NAD+ oxidoreductase (rxn03062_c0), EC 1.1.1.85
   NAD + 3-Isopropylmalate <-> NADH + H+ + 2-isopropyl-3-oxosuccinate  (cytosol_0)
   Genes: fig|81582.3.peg.2130 or fig|81582.3.peg.2130

6. 2-Oxo-4-methyl-3-carboxypentanoate decarboxylation (rxn01208_c0)
   H+ + 2-isopropyl-3-oxosuccinate -> CO2 + 4MOP  (cytosol_0)
   Genes: fig|81582.3.peg.2130

7. 2 3 Dihydroxy 3 methylpentanoate NADP oxidoreductase isomerizing (rxn03435_c0), EC 1.1.1.86
   NADP + 2,3-Dihydroxy-3-methylvalerate <-> NADPH + H+ + (R)-3-Hydroxy-3-methyl-2-oxopentanoate  (cytosol_0)
   Genes: fig|81582.3.peg.310 or fig|81582.3.peg.310

8. (S)-2-Aceto-2-hydroxybutanoate:NADP+ oxidoreductase (isomerizing) (rxn03436_c0), EC 1.1.1.86, 5.4.99.3
   2-Aceto-2-hydroxybutanoate <-> (R)-3-Hydroxy-3-methyl-2-oxopentanoate  (cytosol_0)
   Genes: fig|81582.3.peg.310 or fig|81582.3.peg.310

9. 2 3 Dihydroxy 3 methylpentanoate hydro lyase (rxn03437_c0), EC 4.2.1.9
   2,3-Dihydroxy-3-methylvalerate -> H2O + 3MOP  (cytosol_0)
   Genes: fig|81582.3.peg.315

Genes: fig|81582.3.peg.2130, fig|81582.3.peg.2134, fig|81582.3.peg.2132, fig|81582.3.peg.2133, fig|81582.3.peg.310, fig|81582.3.peg.315